Pathway: D-Amino acid metabolism - Chryseobacterium sp. D764
KEGG pathway chrd00470
Organism: Chryseobacterium sp. D764 (Prokaryotes > Bacteria > Bacteroidota > Chryseobacterium)
Projected from a reference pathway through KEGG orthologs, so not all of it need apply to this organism.
Only part of this genome's gene assignments is listed here.
Class: Metabolism > Metabolism of other amino acids

## Reactions
D-Alanine => D-Alanyl-D-alanine. ATP + 2 D-Alanine <=> ADP + Orthophosphate + D-Alanyl-D-alanine (R01150, EC 6.3.2.4). Catalysed by D-alanine-D-alanine ligase: KYG33_18260.
D-Glutamine => D-Glutamate. D-Glutamine + H2O <=> D-Glutamate + Ammonia (R01579, EC 3.5.1.2). Catalysed by glutaminase: glsA (KYG33_07995).
D-Glutamate => UDP-N-acetylmuramoyl-L-alanyl-D-glutamate. ATP + UDP-N-acetylmuramoyl-L-alanine + D-Glutamate <=> ADP + Orthophosphate + UDP-N-acetylmuramoyl-L-alanyl-D-glutamate (R02783, EC 6.3.2.9). Catalysed by UDP-N-acetylmuramoylalanine--D-glutamate ligase: murD (KYG33_14240).
L-Glutamate <=> D-Glutamate (R00260, EC 5.1.1.3). Catalysed by glutamate racemase: murI (KYG33_18285).
LL-2,6-Diaminoheptanedioate <=> meso-2,6-Diaminoheptanedioate (R02735, EC 5.1.1.7). Catalysed by diaminopimelate epimerase: dapF (KYG33_00270).
meso-2,6-Diaminoheptanedioate => L-Lysine. meso-2,6-Diaminoheptanedioate <=> L-Lysine + CO2 (R00451, EC 4.1.1.20). Catalysed by diaminopimelate decarboxylase: lysA (KYG33_13855).
